gapfilled_cpd00001_c0 (C-CoMP-STC/GEM-mit1002): Glyoxylate and dicarboxylate metabolism
Organism: an organism or community that the file does not name
14 reactions and 15 genes.
The model file names no subsystems; reactions are grouped by the subsystem or pathway that their identifiers have in BiGG, VMH, KEGG or MetaCyc, so a group may be only a fragment of its pathway.

1. (R)-Glycerate:NAD+ oxidoreductase, EC 1.1.1.60
   NAD + Glycerate <-> NADH + H+ + Tartronate semialdehyde  (cytosol)
   Genes: 1897

2. hydroxypyruvate aldose-ketose-isomerase, EC 5.3.1.22
   Hydroxypyruvate <-> Tartronate semialdehyde  (cytosol)
   Genes: 354

3. (R)-Glycerate:NADP+ oxidoreductase, EC 1.1.1.60
   NADP + Glycerate <-> NADPH + H+ + Tartronate semialdehyde  (cytosol)
   Genes: 1897

4. isocitrate glyoxylate-lyase (succinate-forming), EC 4.1.3.1
   Isocitrate <-> Succinate + Glyoxalate  (cytosol)
   Genes: 2733

5. 4-hydroxy-2-oxoglutarate glyoxylate-lyase (pyruvate-forming), EC 4.1.3.16, 4.1.3.42
   4-Hydroxy-2-oxoglutarate <-> Pyruvate + Glyoxalate  (cytosol)
   Genes: (2320 or 2349) and (2320 or 2349)

6. Glycolate:NAD+ oxidoreductase, EC 1.1.1.26, 1.1.1.29, 1.1.99.14
   NAD + Glycolate <-> NADH + Glyoxalate + H+  (cytosol)

7. Glycolate:NADP+ oxidoreductase, EC 1.1.1.26, 1.1.1.79
   NADP + Glycolate <-> NADPH + Glyoxalate + H+  (cytosol)

8. hydrogen-peroxide:hydrogen-peroxide oxidoreductase, EC 1.11.1.21, 1.11.1.6
   2 H2O + O2 -> 2 H2O2  (cytosol)
   Genes: 3418 or 447 or 2381 or 3236 or 2428

9. 10-Formyltetrahydrofolate amidohydrolase, EC 3.5.1.10
   H2O + 10-Formyltetrahydrofolate -> Formate + H+ + Tetrahydrofolate  (cytosol)
   Genes: 387

10. Formate:NAD+ oxidoreductase, EC 1.17.1.9, 1.2.1.2
   NAD + Formate -> NADH + CO2  (cytosol)
   Genes: 1644

11. glycine synthase, EC 1.4.4.2, 1.8.1.4, 2.1.2.10
   NAD + Glycine + Tetrahydrofolate <-> NADH + CO2 + NH3 + 5-10-Methylenetetrahydrofolate  (cytosol)

12. L-Glutamate:ferredoxin oxidoreductase (transaminating), EC 1.4.7.1
   2 L-Glutamate + 2 Oxidizedferredoxin <-> 2-Oxoglutarate + L-Glutamine + 2 H+ + 2 Reducedferredoxin  (cytosol)
   Genes: 2045

13. 2-Phosphoglycolate phosphohydrolase, EC 3.1.3.18
   H2O + 2-Phosphoglycolate -> Phosphate + Glycolate  (cytosol)
   Genes: 2146 or 1657

14. glycolaldehyde:NAD+ oxidoreductase, EC 1.2.1.21
   H2O + NAD + Glycolaldehyde -> NADH + 2 H+ + Glycolate  (cytosol)